One subsystem of faecalibacterium_taiwanense (brovolia/bacmodel), a genome-scale metabolic model of Faecalibacterium taiwanense: 14 reactions and 16 genes.
The model file names no subsystems; reactions are grouped by the subsystem or pathway that their identifiers have in BiGG, VMH, KEGG or MetaCyc, so a group may be only a fragment of its pathway.

reaction | equation | compartment | EC | gene rule | PMID
Acetate kinase | Acetate + ATP ⇌ Acetyl phosphate + ADP | cytosol | 2.7.2.1, 2.7.2.15 | DHCEFBOC_01533 | -
Phosphotransacetylase | Acetyl-CoA + Phosphate ⇌ Acetyl phosphate + Coenzyme A | cytosol | 2.3.1.8 | DHCEFBOC_01082 | -
Sodium transport out via ABC system | ATP [cytosol] + H2O [cytosol] + Sodium [cytosol] → ADP [cytosol] + H+ [cytosol] + Sodium [extracellular space] + Phosphate [cytosol] | several | 3.6.3.15, 3.6.3.7 | DHCEFBOC_00850 | -
Oxaloacetate decarboxylase | H+ + Oxaloacetate → CO2 + Pyruvate | cytosol | 1.1.1.38, 1.1.1.40, 4.1.1.3 | DHCEFBOC_00576 or DHCEFBOC_01585 or DHCEFBOC_02234 or (DHCEFBOC_00753 and DHCEFBOC_00915) | -
D-lactate dehydrogenase | D-Lactate + Nicotinamide adenine dinucleotide ⇌ H+ + Nicotinamide adenine dinucleotide - reduced + Pyruvate | cytosol | 1.1.1.28 | DHCEFBOC_01172 or DHCEFBOC_01959 | -
Pyruvate formate lyase | Coenzyme A + Pyruvate → Acetyl-CoA + Formate | cytosol | 2.3.1.54 | DHCEFBOC_02268 or DHCEFBOC_02269 | -
Acetaldehyde dehydrogenase (acetylating) | Acetaldehyde + Coenzyme A + Nicotinamide adenine dinucleotide ⇌ Acetyl-CoA + H+ + Nicotinamide adenine dinucleotide - reduced | cytosol | 1.2.1.10 | DHCEFBOC_01386 | -
Oxaloacetate decarboxylase sodium pump | H+ [cytosol] + 2 Sodium [cytosol] + Oxaloacetate [cytosol] → CO2 [cytosol] + 2 Sodium [periplasm] + Pyruvate [cytosol] | several | - | DHCEFBOC_00753 and DHCEFBOC_00915 | -
Alcohol dehydrogenase  reverse rxn  acetaldehyde   ethanol | Acetaldehyde + H+ + Nicotinamide adenine dinucleotide - reduced ⇌ Ethanol + Nicotinamide adenine dinucleotide | cytosol | 1.1.1.1, 1.1.1.71 | DHCEFBOC_01381 | -
Alcohol dehydrogenase (ethanol) | Ethanol + Nicotinamide adenine dinucleotide ⇌ Acetaldehyde + H+ + Nicotinamide adenine dinucleotide - reduced | cytosol | 1.1.1.1, 1.1.1.71 | DHCEFBOC_01381 | -
GLYCS_I | Reduced glutathione + Methylglyoxal → (R)-S-Lactoylglutathione | cytosol | - | DHCEFBOC_01759 | -
GLYCS_II | H2O + (R)-S-Lactoylglutathione → Reduced glutathione + H+ + L-Lactate | cytosol | - | - | -
MLG | Reduced glutathione + H+ + Methylglyoxal → S-lactoyl-glutathione | cytosol | - | - | -
SLGH | H2O + S-lactoyl-glutathione → Reduced glutathione + 2 H+ + D-Lactate | cytosol | - | DHCEFBOC_00694 | -

Subsystem: Pyruvate metabolism